A KEGG organism pathway
Organism: Mycobacterium intracellulare ATCC 13950 (Prokaryotes > Bacteria > Actinomycetota > Mycobacterium)
Projected from a reference pathway through KEGG orthologs, so not all of it need apply to this organism.

## Reactions
  2-Amino-3-carboxymuconate semialdehyde => 2-Aminomuconate semialdehyde. 2-Amino-3-carboxymuconate semialdehyde <=> 2-Aminomuconate semialdehyde + CO2 (R04323, EC 4.1.1.45). Catalysed by aminocarboxymuconate-semialdehyde decarboxylase: OCU_15180.
  2-Aminomuconate semialdehyde => 2-Aminomuconate. 2-Aminomuconate semialdehyde + NAD+ + H2O <=> 2-Aminomuconate + H+ + NADH (R03889, EC 1.2.1.32). Catalysed by aminomuconate-semialdehyde/2-hydroxymuconate-6-semialdehyde dehydrogenase: OCU_15250.
  3-Hydroxyanthranilate => Cinnavalininate. 2 3-Hydroxyanthranilate + 4 Oxygen <=> Cinnavalininate + 2 Superoxide + 2 Hydrogen peroxide + 2 H+ (R02670, EC 1.11.1.21, 1.11.1.6). Catalysed by catalase: OCU_33500, OCU_39110; catalase-peroxidase: OCU_25660.
  Indole-3-acetaldehyde => Indole-3-acetate. Indole-3-acetaldehyde + NAD+ + H2O <=> Indole-3-acetate + NADH + H+ (R02678, EC 1.2.1.3). Catalysed by aldehyde dehydrogenase (NAD+): OCU_13910, OCU_06090, OCU_48610, OCU_50240, OCU_49670, OCU_08010, OCU_12460, OCU_33900, OCU_13130, OCU_14740, OCU_08200, OCU_19220, OCU_11780, OCU_17300.
  (Indol-3-yl)acetamide => Indole-3-acetate. (Indol-3-yl)acetamide + H2O <=> Indole-3-acetate + Ammonia (R03096, EC 3.5.1.4). Catalysed by amidase: OCU_20260, OCU_15590, OCU_35820, OCU_05890.
  3-Indoleacetonitrile => Indole-3-acetate. 3-Indoleacetonitrile + 2 H2O <=> Indole-3-acetate + Ammonia (R03093, EC 3.5.5.1). Catalysed by nitrilase: OCU_40410.
  3-Hydroxykynurenamine => 4,8-Dihydroxyquinoline. 3-Hydroxykynurenamine + Oxygen <=> 4,8-Dihydroxyquinoline + Ammonia + Hydrogen peroxide (R04907, EC 1.4.3.4). Catalysed by monoamine oxidase: OCU_11590, OCU_39050.
  2-Oxoadipate => Glutaryl-CoA. 2-Oxoadipate + CoA + NAD+ <=> Glutaryl-CoA + CO2 + NADH + H+ (R01933, EC 1.2.1.-). Catalysed by dihydrolipoyl dehydrogenase: OCU_45540.
  Glutaryl-CoA => Crotonoyl-CoA. Glutaryl-CoA + Electron-transferring flavoprotein <=> Crotonoyl-CoA + Reduced electron-transferring flavoprotein + CO2 (R02488, EC 1.3.8.6). Catalysed by glutaryl-CoA dehydrogenase: OCU_46500.
  Crotonoyl-CoA => (S)-3-Hydroxybutanoyl-CoA. (S)-3-Hydroxybutanoyl-CoA <=> Crotonoyl-CoA + H2O (R03026, EC 4.2.1.17). Catalysed by enoyl-CoA hydratase: OCU_10980, OCU_17660, OCU_31480, OCU_37380; 3-hydroxyacyl-CoA dehydrogenase / enoyl-CoA hydratase / 3-hydroxybutyryl-CoA epimerase: OCU_08540.
  (S)-3-Hydroxybutanoyl-CoA => Acetoacetyl-CoA. (S)-3-Hydroxybutanoyl-CoA + NAD+ <=> Acetoacetyl-CoA + NADH + H+ (R01975, EC 1.1.1.35). Catalysed by 3-hydroxyacyl-CoA dehydrogenase / enoyl-CoA hydratase / 3-hydroxybutyryl-CoA epimerase: OCU_08540.
  Acetoacetyl-CoA => Acetyl-CoA. 2 Acetyl-CoA <=> CoA + Acetoacetyl-CoA (R00238, EC 2.3.1.9). Catalysed by acetyl-CoA C-acetyltransferase: OCU_26670, OCU_05170, OCU_05290, OCU_05500, OCU_09470, OCU_13840, OCU_11020, OCU_09120, OCU_37750, OCU_48210, OCU_08530, OCU_16270, OCU_16550, OCU_14000, OCU_16820, OCU_28230.
  5-Hydroxykynurenamine => 4,6-Dihydroxyquinoline. 5-Hydroxykynurenamine + H2O + Oxygen <=> 4,6-Dihydroxyquinoline + Ammonia + Hydrogen peroxide + H2O (R04908, EC 1.4.3.4). Catalysed by monoamine oxidase: OCU_11590, OCU_39050.
  Serotonin => 5-Hydroxyindoleacetaldehyde. Serotonin + H2O + Oxygen <=> 5-Hydroxyindoleacetaldehyde + Ammonia + Hydrogen peroxide (R02908, EC 1.4.3.4). Catalysed by monoamine oxidase: OCU_11590, OCU_39050.
  5-Hydroxyindoleacetaldehyde => 5-Hydroxyindoleacetate. 5-Hydroxyindoleacetaldehyde + NAD+ + H2O <=> 5-Hydroxyindoleacetate + H+ + NADH (R04903, EC 1.2.1.3). Catalysed by aldehyde dehydrogenase (NAD+): OCU_13910, OCU_06090, OCU_48610, OCU_50240, OCU_49670, OCU_08010, OCU_12460, OCU_33900, OCU_13130, OCU_14740, OCU_08200, OCU_19220, OCU_11780, OCU_17300.
  Tryptamine => Indole-3-acetaldehyde. Tryptamine + H2O + Oxygen <=> Indole-3-acetaldehyde + Ammonia + Hydrogen peroxide (R02173, EC 1.4.3.4). Catalysed by monoamine oxidase: OCU_11590, OCU_39050.

Name of this pathway: Tryptophan metabolism - Mycobacterium intracellulare ATCC 13950
KEGG pathway mia00380
Class: Metabolism > Amino acid metabolism
